sulfide oxidation III (persulfide dioxygenase) in an organism or community that the file does not name
Subsystem of Model Exported from COBRA Toolbox (duartetorreserick/Genome-scale_metabolic_reconstruction), a genome-scale metabolic model of an organism or community that the file does not name. It holds 3 reactions and 1 gene.
The model file names no subsystems; reactions are grouped by the subsystem or pathway that their identifiers have in BiGG, VMH, KEGG or MetaCyc, so a group may be only a fragment of its pathway.

reaction | equation | compartment | EC | gene rule | PMID
FESGSHTHIO-RXN: S-sulfanylglutathione:oxygen oxidoreductase | oxygen + S-sulfanylglutathione -> H+ + S-sulfinatoglutathione | cytosol | - | G_PHVUL.005G062700 [PHVUL.005G062700] | -
RXN-16574 | H2O + S-sulfinatoglutathione -> H+ + glutathione + sulfite | cytosol | - | - | -
RXN-15348 | glutathione + S-sulfanylglutathione <-> hydrogen sulfide + glutathione disulfide | cytosol | - | - | -